Pathway: Nicotinate and nicotinamide metabolism - Ralstonia solanacearum CMR15
KEGG pathway rsm00760
Organism: Ralstonia solanacearum CMR15 (Prokaryotes > Bacteria > Betaproteobacteria > Ralstonia)
Derived from the reference map by orthology, which does not show that the pathway is active here.
Class: Metabolism > Metabolism of cofactors and vitamins

## NAD biosynthesis, aspartate => quinolinate => NAD (module M00115, complete in this genome)
1. L-Aspartate => Iminoaspartate. L-Aspartate + Oxygen <=> Iminoaspartate + Hydrogen peroxide (R00481, EC 1.4.3.16). Catalysed by L-aspartate oxidase: nadB (CMR15_10930), nadB (CMR15_mp20366). Alternatively: L-Aspartate + NAD+ <=> Iminoaspartate + NADH + H+ (R07410, EC 1.4.1.21). Catalysed by aspartate dehydrogenase: nadX (CMR15_mp10693). Alternatively: L-Aspartate + NADP+ <=> Iminoaspartate + NADPH + H+ (R07407, EC 1.4.1.21). Catalysed by aspartate dehydrogenase: nadX.
2. Iminoaspartate => Quinolinate. Quinolinate + 2 H2O + Orthophosphate <=> Iminoaspartate + Glycerone phosphate (R04292, EC 2.5.1.72). Catalysed by quinolinate synthase: nadA (CMR15_10928).
3. Quinolinate => Nicotinate D-ribonucleotide. Nicotinate D-ribonucleotide + Diphosphate + CO2 <=> Quinolinate + 5-Phospho-alpha-D-ribose 1-diphosphate (R03348, EC 2.4.2.19). Catalysed by nicotinate-nucleotide pyrophosphorylase (carboxylating): nadC (CMR15_10929).
4. Nicotinate D-ribonucleotide <=> Deamino-NAD+. ATP + Nicotinate D-ribonucleotide <=> Diphosphate + Deamino-NAD+ (R03005, EC 2.7.7.1, 2.7.7.18). Catalysed by nicotinate-nucleotide adenylyltransferase: nadD (CMR15_11186); bifunctional NMN adenylyltransferase/nudix hydrolase: CMR15_mp10811.
5. Deamino-NAD+ => NAD+. ATP + Deamino-NAD+ + L-Glutamine + H2O <=> AMP + Diphosphate + NAD+ + L-Glutamate (R00257, EC 6.3.5.1). Catalysed by NAD+ synthase (glutamine-hydrolysing): CMR15_11031.

## Further reactions
Maleic acid <=> Fumarate (R01087, EC 5.2.1.1). Catalysed by maleate isomerase: CMR15_11829.
Succinate semialdehyde => Succinate. Succinate semialdehyde + NAD+ + H2O <=> Succinate + NADH + H+ (R00713, EC 1.2.1.16). Catalysed by succinate-semialdehyde dehydrogenase / glutarate-semialdehyde dehydrogenase: gabD (CMR15_30881), gabD (CMR15_mp20117), gabD (CMR15_mp30255).
Succinate semialdehyde => Succinate. Succinate semialdehyde + NADP+ + H2O <=> Succinate + NADPH + H+ (R00714, EC 1.2.1.16, 1.2.1.79). Catalysed by succinate-semialdehyde dehydrogenase / glutarate-semialdehyde dehydrogenase: gabD.
Nicotinate D-ribonucleotide <=> Nicotinate. Nicotinate D-ribonucleotide + Diphosphate + ADP + Orthophosphate <=> Nicotinate + 5-Phospho-alpha-D-ribose 1-diphosphate + ATP + H2O + H+ (R01724, EC 6.3.4.21). Catalysed by nicotinate phosphoribosyltransferase: pncB (CMR15_20148).
Nicotinate D-ribonucleotide => Nicotinate D-ribonucleoside. Nicotinate D-ribonucleotide + H2O <=> Nicotinate D-ribonucleoside + Orthophosphate (R03346, EC 3.1.3.5). Catalysed by 5'/3'-nucleotidase: surE (CMR15_20409).
Nicotinamide => Nicotinate. Nicotinamide + H2O <=> Nicotinate + Ammonia (R01268, EC 3.5.1.19). Catalysed by nicotinamidase/pyrazinamidase: pncA (CMR15_11769).
Nicotinamide D-ribonucleotide <=> NAD+. ATP + Nicotinamide D-ribonucleotide <=> Diphosphate + NAD+ (R00137, EC 2.7.7.1, 2.7.7.18). Catalysed by nicotinate-nucleotide adenylyltransferase: nadD; bifunctional NMN adenylyltransferase/nudix hydrolase: CMR15_mp10811.
NAD+ => NADP+. ATP + NAD+ <=> ADP + NADP+ (R00104, EC 2.7.1.23). Catalysed by NAD+ kinase: ppnK (CMR15_10762).
NAD+ => Nicotinamide. NAD+ + Histone N6-acetyl-L-lysine + H2O <=> Nicotinamide + Histone-L-lysine + O-Acetyl-ADP-ribose + H+ (R10633, EC 2.3.1.286). Catalysed by NAD-dependent protein deacetylase/lipoamidase: npdA (CMR15_20435).
NAD+ => Nicotinamide. NAD+ + Protein N6-acetyl-L-lysine + H2O <=> Nicotinamide + Protein lysine + O-Acetyl-ADP-ribose + H+ (R10634, EC 2.3.1.286). Catalysed by NAD-dependent protein deacetylase/lipoamidase: npdA.
NAD+ <=> NADP+. NADPH + NAD+ + H+ <=> NADP+ + NADH + H+ (R13176, EC 7.1.1.1). Catalysed by proton-translocating NAD(P)+ transhydrogenase subunit alpha: pntAb (CMR15_10682), pntAa (CMR15_10684), pntAa (CMR15_mp20030), pntAb (CMR15_mp20031); proton-translocating NAD(P)+ transhydrogenase subunit beta: pntB (CMR15_10681), pntB (CMR15_mp20032).
Nicotinamide D-ribonucleotide <=> Nicotinamide. Nicotinamide D-ribonucleotide + Diphosphate <=> Nicotinamide + 5-Phospho-alpha-D-ribose 1-diphosphate (R01271, EC 2.4.2.12). Catalysed by nicotinamide phosphoribosyltransferase: CMR15_mp10812.
Nicotinamide D-ribonucleotide => Nicotinate D-ribonucleotide. Nicotinamide D-ribonucleotide + H2O <=> Nicotinate D-ribonucleotide + Ammonia (R02322, EC 3.5.1.42). Catalysed by nicotinamide-nucleotide amidase: CMR15_10646.
Nicotinamide D-ribonucleotide => Nicotinamide-beta-riboside. Nicotinamide D-ribonucleotide + H2O <=> Nicotinamide-beta-riboside + Orthophosphate (R02323, EC 3.1.3.5). Catalysed by 5'/3'-nucleotidase: surE.

## Modules complete in this genome
NAD biosynthesis, aspartate => quinolinate => NAD (M00115)
